One subsystem of C_comes_ATCC27758 (cumbof/muODE), a genome-scale metabolic model of an organism or community that the file does not name: 45 reactions and 4 genes.

1. Galactosylglycerol galactohydrolase, EC 3.2.1.22
   H2O + Galactosylglycerol → Glycerol + Galactose  (cytosol)
   Genes: NZ_DS499543_1_3 or NZ_DS499543_1_31

2. 3-O-alpha-D-Galactosyl-1D-myo-inositol galactohydrolase, EC 3.2.1.22
   H2O + Galactinol → Galactose + L-Inositol  (cytosol)
   Genes: NZ_DS499543_1_3 or NZ_DS499543_1_31

3. Epimelibiose galactohydrolase, EC 3.2.1.22
   H2O + Epimelibiose → Galactose + D-Mannose  (cytosol)
   Genes: NZ_DS499543_1_3 or NZ_DS499543_1_31

4. glycosyl hydrolase family 35 protein, EC 3.2.1.23
   H2O + Lactose-6-phosphate → Phosphate + LACT  (cytosol)
   Genes: NZ_DS499516_1_227 or NZ_DS499533_1_59

5. Lactose galactohydrolase, EC 3.2.1.23
   H2O + LACT → D-Glucose + Galactose  (cytosol)
   Genes: NZ_DS499516_1_227 or NZ_DS499533_1_59

6. Lactose galactohydrolase, EC 3.2.1.23
   H2O + LACT → Galactose + ALPHA-D-GLUCOSE  (cytosol)
   Genes: NZ_DS499516_1_227 or NZ_DS499533_1_59

7. Melibiitol galactohydrolase, EC 3.2.1.22
   H2O + Melibiitol → Galactose + Sorbitol  (cytosol)
   Genes: NZ_DS499543_1_3 or NZ_DS499543_1_31

8. D-Galactosyl-D-galactosyl-D-glucosyl-N-acylsphingosine, EC 3.2.1.22
   H2O + D-Galactosyl-D-galactosyl-D-glucosyl-N-acylsphingosine → Galactose + LacCer  (cytosol)
   Genes: NZ_DS499543_1_3 or NZ_DS499543_1_31

9. beta-D-Galactosyl-1,4-beta-D-glucosylceramide galactohydrolase, EC 3.2.1.23
   H2O + LacCer → beta D-Galactose + Glucocerebroside  (cytosol)
   Genes: NZ_DS499516_1_227 or NZ_DS499533_1_59

10. beta-D-Galactosyl-1,4-beta-D-glucosylceramide galactohydrolase, EC 3.2.1.23
   H2O + LacCer → Galactose + Glucocerebroside  (cytosol)
   Genes: NZ_DS499516_1_227 or NZ_DS499533_1_59

11. R06099, EC 3.2.1.23
   H2O + LacCer → Glucocerebroside + alpha-D-Galactose  (cytosol)
   Genes: NZ_DS499516_1_227 or NZ_DS499533_1_59

12. a-galactosidase (stachyose), EC 3.2.1.22
   H2O + Stachyose → Galactose + Melitose  (cytosol)
   Genes: NZ_DS499543_1_3 or NZ_DS499543_1_31

13. Raffinose galactohydrolase, EC 3.2.1.22
   H2O + Melitose → Sucrose + Galactose  (cytosol)
   Genes: NZ_DS499543_1_3 or NZ_DS499543_1_31

14. Raffinose galactohydrolase, EC 3.2.1.22
   H2O + Melitose → Sucrose + beta D-Galactose  (cytosol)
   Genes: NZ_DS499543_1_3 or NZ_DS499543_1_31

15. Raffinose galactohydrolase, EC 3.2.1.22
   H2O + Melitose → Sucrose + alpha-D-Galactose  (cytosol)
   Genes: NZ_DS499543_1_3 or NZ_DS499543_1_31

16. alpha-galactosidase, putative / melibiase, putative / alpha-D-galactoside galactohydrolase, putative, EC 3.2.1.22
   H2O + Digalactosylceramide ⇌ Galactose + Cerebroside  (cytosol)
   Genes: NZ_DS499543_1_3 or NZ_DS499543_1_31

17. alpha-galactosidase, putative / melibiase, putative / alpha-D-galactoside galactohydrolase, putative, EC 3.2.1.22
   H2O + DGDG ⇌ Galactose + MGDG  (cytosol)
   Genes: NZ_DS499543_1_3 or NZ_DS499543_1_31

18. glycosyl hydrolase family 35 protein, EC 3.2.1.23
   H2O + GM1 ⇌ Galactose + GM2  (cytosol)
   Genes: NZ_DS499516_1_227 or NZ_DS499533_1_59

19. 3-Ketolactose galactohydrolase, EC 3.2.1.23
   H2O + 3-Ketolactose → beta-D-Glucose + 3-Keto-beta-D-galactose  (cytosol)
   Genes: NZ_DS499516_1_227 or NZ_DS499533_1_59

20. Gal-beta1->3GalNAc-beta1->4Gal-beta1->4Glc-beta1->1'Cer galactohydrolase, EC 3.2.1.23
   H2O + GA1 → Galactose + GA2  (cytosol)
   Genes: NZ_DS499516_1_227 or NZ_DS499533_1_59

21. rxn03838, EC 3.2.1.22
   H2O + Manninotriose → Galactose + Melibiose  (cytosol)
   Genes: NZ_DS499543_1_3 or NZ_DS499543_1_31

22. melibiose galactohydrolase, EC 3.2.1.22
   H2O + Melibiose → D-Glucose + Galactose  (cytosol)
   Genes: NZ_DS499543_1_3 or NZ_DS499543_1_31

23. alpha-D-galactosidase, EC 3.2.1.22
   H2O + Melibiose → beta-D-Glucose + alpha-D-Galactose  (cytosol)
   Genes: NZ_DS499543_1_3 or NZ_DS499543_1_31

24. melibiose galactohydrolase, EC 3.2.1.22
   H2O + Melibiose → ALPHA-D-GLUCOSE + alpha-D-Galactose  (cytosol)
   Genes: NZ_DS499543_1_3 or NZ_DS499543_1_31

25. Digalactosylceramide galactohydrolase, EC 3.2.1.22
   H2O + Digalactosylceramide → Galactose + Cerebroside  (cytosol)
   Genes: NZ_DS499543_1_3 or NZ_DS499543_1_31

26. Digalactosyl-diacylglycerol galactohydrolase, EC 3.2.1.22
   H2O + DGDG → Galactose + MGDG  (cytosol)
   Genes: NZ_DS499543_1_3 or NZ_DS499543_1_31

27. D-Galactosyl-N-acetyl-D-galactosaminyl-(N-acetylneuraminyl)-D- galactosyl-D-glucosylceramide galactohydrolase, EC 3.2.1.23
   H2O + GM1 → Galactose + GM2  (cytosol)
   Genes: NZ_DS499516_1_227 or NZ_DS499533_1_59

28. Galactosylglycerol galactohydrolase, EC 3.2.1.22
   H2O + Galactosylglycerol → Glycerol + beta D-Galactose  (cytosol)
   Genes: NZ_DS499543_1_3 or NZ_DS499543_1_31

29. Galactosylglycerol galactohydrolase, EC 3.2.1.22
   H2O + Galactosylglycerol → Glycerol + alpha-D-Galactose  (cytosol)
   Genes: NZ_DS499543_1_3 or NZ_DS499543_1_31

30. 1-alpha-D-Galactosyl-myo-inositol galactohydrolase, EC 3.2.1.22
   H2O + Galactinol → L-Inositol + beta D-Galactose  (cytosol)
   Genes: NZ_DS499543_1_3 or NZ_DS499543_1_31

31. 1-alpha-D-Galactosyl-myo-inositol galactohydrolase, EC 3.2.1.22
   H2O + Galactinol → L-Inositol + alpha-D-Galactose  (cytosol)
   Genes: NZ_DS499543_1_3 or NZ_DS499543_1_31

32. Epimelibiose galactohydrolase, EC 3.2.1.22
   H2O + Epimelibiose → alpha-D-Galactose + ALPHA-D-MANNOSE  (cytosol)
   Genes: NZ_DS499543_1_3 or NZ_DS499543_1_31

33. Melibiitol galactohydrolase, EC 3.2.1.22
   H2O + Melibiitol → Sorbitol + beta D-Galactose  (cytosol)
   Genes: NZ_DS499543_1_3 or NZ_DS499543_1_31

34. Melibiitol galactohydrolase, EC 3.2.1.22
   H2O + Melibiitol → Sorbitol + alpha-D-Galactose  (cytosol)
   Genes: NZ_DS499543_1_3 or NZ_DS499543_1_31

35. R03634, EC 3.2.1.22
   H2O + Stachyose → Melitose + beta D-Galactose  (cytosol)
   Genes: NZ_DS499543_1_3 or NZ_DS499543_1_31

36. R03634, EC 3.2.1.22
   H2O + Stachyose → Melitose + alpha-D-Galactose  (cytosol)
   Genes: NZ_DS499543_1_3 or NZ_DS499543_1_31

37. Digalactosylceramide galactohydrolase, EC 3.2.1.22
   H2O + Digalactosylceramide → beta D-Galactose + Cerebroside  (cytosol)
   Genes: NZ_DS499543_1_3 or NZ_DS499543_1_31

38. Digalactosylceramide galactohydrolase, EC 3.2.1.22
   H2O + Digalactosylceramide → Cerebroside + alpha-D-Galactose  (cytosol)
   Genes: NZ_DS499543_1_3 or NZ_DS499543_1_31

39. Digalactosyl-diacylglycerol galactohydrolase, EC 3.2.1.22
   H2O + 2,3-Di-O-acyl-1-O-(6-O-alpha-D-galactosyl-beta-D-galactosyl)-D- glycerol → beta D-Galactose + MGDG  (cytosol)
   Genes: NZ_DS499543_1_3 or NZ_DS499543_1_31

40. Digalactosyl-diacylglycerol galactohydrolase, EC 3.2.1.22
   H2O + 2,3-Di-O-acyl-1-O-(6-O-alpha-D-galactosyl-beta-D-galactosyl)-D- glycerol → MGDG + alpha-D-Galactose  (cytosol)
   Genes: NZ_DS499543_1_3 or NZ_DS499543_1_31

41. D-Galactosyl-N-acetyl-D-galactosaminyl-(N-acetylneuraminyl)-D- galactosyl-D-glucosylceramide galactohydrolase, EC 3.2.1.23
   H2O + GM1 → beta D-Galactose + GM2  (cytosol)
   Genes: NZ_DS499516_1_227 or NZ_DS499533_1_59

42. D-Galactosyl-N-acetyl-D-galactosaminyl-(N-acetylneuraminyl)-D- galactosyl-D-glucosylceramide galactohydrolase, EC 3.2.1.23
   H2O + GM1 → GM2 + alpha-D-Galactose  (cytosol)
   Genes: NZ_DS499516_1_227 or NZ_DS499533_1_59

43. Gal-beta1->3GalNAc-beta1->4Gal-beta1->4Glc-beta1->1'Cer galactohydrolase, EC 3.2.1.23
   H2O + GA1 → beta D-Galactose + GA2  (cytosol)
   Genes: NZ_DS499516_1_227 or NZ_DS499533_1_59

44. Gal-beta1->3GalNAc-beta1->4Gal-beta1->4Glc-beta1->1'Cer galactohydrolase, EC 3.2.1.23
   H2O + GA1 → GA2 + alpha-D-Galactose  (cytosol)
   Genes: NZ_DS499516_1_227 or NZ_DS499533_1_59

45. R05549, EC 3.2.1.22
   H2O + Manninotriose → Melibiose + alpha-D-Galactose  (cytosol)
   Genes: NZ_DS499543_1_3 or NZ_DS499543_1_31

Genes: NZ_DS499516_1_227, NZ_DS499533_1_59, NZ_DS499543_1_3, NZ_DS499543_1_31

Subsystem: MUC-GLYCAN DEG